Reference model reut: Inositol metabolism
Organism: Cupriavidus necator H16
1 reaction and 3 genes.

1. malonate-semialdehyde dehydrogenase (acetylating) (MSDHA), EC 1.2.1.27
   NAD+ + CoA + 3-Oxopropanoate -> Acetyl-CoA + CO2 + Nicotinamide adenine dinucleotide -reduced  (cytosol)
   Genes: (H16_B1191) or (H16_A3664) or (H16_A0273)